A KEGG organism pathway
Organism: Streptomyces citrinus (Prokaryotes > Bacteria > Actinomycetota > Streptomyces)
The steps and any description are KEGG's general ones. This genome's genes are matched to them by orthology.
Only part of this genome's gene assignments is listed here. (part 3 of 4)

## Further reactions
* 6-(Hydroxymethyl)-7,8-dihydropterin <=> Dihydropteroate. 6-(Hydroxymethyl)-7,8-dihydropterin + 4-Aminobenzoate <=> Dihydropteroate + H2O (R03066, EC 2.5.1.15). Catalysed by dihydropteroate synthase: folP (V2W30_21870).
* 6-Hydroxymethyl-7,8-dihydropterin diphosphate <=> Dihydropteroate. 6-Hydroxymethyl-7,8-dihydropterin diphosphate + 4-Aminobenzoate <=> Diphosphate + Dihydropteroate (R03067, EC 2.5.1.15). Catalysed by dihydropteroate synthase: folP.
* S-Methyl-5-thio-D-ribose 1-phosphate <=> S-Methyl-5-thio-D-ribulose 1-phosphate (R04420, EC 5.3.1.23). Catalysed by methylthioribose-1-phosphate isomerase: mtnA (V2W30_23930).
* Cobalt-precorrin 4 <=> Cobalt-precorrin 5A. Cobalt-precorrin 4 + S-Adenosyl-L-methionine <=> Cobalt-precorrin 5A + S-Adenosyl-L-homocysteine (R05810, EC 2.1.1.271). Catalysed by precorrin-4/cobalt-precorrin-4 C11-methyltransferase: cobM (V2W30_20715).
* Cobalt-dihydro-precorrin 6 <=> Cobalt-precorrin 7. Cobalt-dihydro-precorrin 6 + S-Adenosyl-L-methionine <=> Cobalt-precorrin 7 + S-Adenosyl-L-homocysteine + CO2 (R07774, EC 2.1.1.196). Catalysed by precorrin-6B C5,15-methyltransferase / cobalt-precorrin-6B C5,C15-methyltransferase: cbiE (V2W30_07005), cbiE (V2W30_20710).
* Cobalt-precorrin 7 <=> Cobalt-precorrin 8. Cobalt-precorrin 7 + S-Adenosyl-L-methionine <=> Cobalt-precorrin 8 + S-Adenosyl-L-homocysteine (R07775, EC 2.1.1.289). Catalysed by precorrin-6B C5,15-methyltransferase / cobalt-precorrin-6B C5,C15-methyltransferase: cbiE.
* 15-cis-Phytoene <=> all-trans-Phytofluene. 15-cis-Phytoene + Acceptor <=> all-trans-Phytofluene + Reduced acceptor (R09692, EC 1.3.99.28, 1.3.99.29, 1.3.99.31). Catalysed by phytoene desaturase: crtI (V2W30_38610).
* all-trans-Phytofluene <=> all-trans-zeta-Carotene. all-trans-Phytofluene + Acceptor <=> all-trans-zeta-Carotene + Reduced acceptor (R04787, EC 1.3.99.28, 1.3.99.29, 1.3.99.31). Catalysed by phytoene desaturase: crtI.
* all-trans-zeta-Carotene <=> all-trans-Neurosporene. all-trans-zeta-Carotene + Reduced acceptor + Oxygen <=> all-trans-Neurosporene + 2 H2O + Acceptor (R04798, EC 1.3.99.26, 1.3.99.28, 1.3.99.31). Catalysed by phytoene desaturase: crtI.
* all-trans-Neurosporene <=> Lycopene. all-trans-Neurosporene + Reduced acceptor + Oxygen <=> Lycopene + Acceptor + 2 H2O (R04800, EC 1.3.99.26, 1.3.99.31). Catalysed by phytoene desaturase: crtI.
* 5-Aminopentanoate <=> 5-Oxopentanoate. 5-Aminopentanoate + 2-Oxoglutarate <=> 5-Oxopentanoate + L-Glutamate (R02274, EC 2.6.1.48). Catalysed by 4-aminobutyrate aminotransferase / (S)-3-amino-2-methylpropionate transaminase / 5-aminovalerate transaminase: gabT.
* 5-Oxopentanoate <=> Glutarate. 5-Oxopentanoate + NAD+ + H2O <=> Glutarate + NADH + H+ (R02401, EC 1.2.1.20). Catalysed by succinate-semialdehyde dehydrogenase / glutarate-semialdehyde dehydrogenase: V2W30_15900.
* (S)-2-Hydroxyglutarate <=> 2-Oxoglutarate. (S)-2-Hydroxyglutarate + Quinone <=> 2-Oxoglutarate + Hydroquinone (R12217, EC 1.1.5.13). Catalysed by (S)-2-hydroxyglutarate dehydrogenase: lhgO (V2W30_18850).
* Precorrin 4 <=> Precorrin 5. S-Adenosyl-L-methionine + Precorrin 4 <=> S-Adenosyl-L-homocysteine + Precorrin 5 (R05181, EC 2.1.1.133). Catalysed by precorrin-4/cobalt-precorrin-4 C11-methyltransferase: cobM.
* Precorrin 6Y <=> Precorrin 8X. 2 S-Adenosyl-L-methionine + Precorrin 6Y <=> 2 S-Adenosyl-L-homocysteine + Precorrin 8X + CO2 (R05149, EC 2.1.1.132). Catalysed by precorrin-6B C5,15-methyltransferase / cobalt-precorrin-6B C5,C15-methyltransferase: cbiE.
* D-Glycerate <=> 2-Phospho-D-glycerate. D-Glycerate + ATP <=> 2-Phospho-D-glycerate + ADP (R08572, EC 2.7.1.165). Catalysed by glycerate 2-kinase: V2W30_32390.
* alpha-D-Glucose 6-phosphate <=> beta-D-Glucose 6-phosphate (R02739, EC 5.3.1.9). Catalysed by glucose-6-phosphate isomerase: pgi.
* Malonyl-[acp] methyl ester <=> 3-Ketoglutaryl-[acp] methyl ester. Malonyl-[acp] methyl ester + Malonyl-[acyl-carrier protein] <=> 3-Ketoglutaryl-[acp] methyl ester + CO2 + Acyl-carrier protein (R10115, EC 2.3.1.179). Catalysed by 3-oxoacyl-[acyl-carrier-protein] synthase II: V2W30_26915.
* 3-Ketoglutaryl-[acp] methyl ester <=> 3-Hydroxyglutaryl-[acp] methyl ester. 3-Ketoglutaryl-[acp] methyl ester + NADPH + H+ <=> 3-Hydroxyglutaryl-[acp] methyl ester + NADP+ (R10116, EC 1.1.1.100). Catalysed by 3-oxoacyl-[acyl-carrier protein] reductase: V2W30_02830, V2W30_09065, V2W30_29490, V2W30_31960, V2W30_37245.
* Glutaryl-[acp] methyl ester <=> 3-Ketopimeloyl-[acp] methyl ester. Glutaryl-[acp] methyl ester + Malonyl-[acyl-carrier protein] <=> 3-Ketopimeloyl-[acp] methyl ester + CO2 + Acyl-carrier protein (R10119, EC 2.3.1.179). Catalysed by 3-oxoacyl-[acyl-carrier-protein] synthase II: V2W30_26915.
* 3-Ketopimeloyl-[acp] methyl ester <=> 3-Hydroxypimeloyl-[acp] methyl ester. 3-Ketopimeloyl-[acp] methyl ester + NADPH + H+ <=> 3-Hydroxypimeloyl-[acp] methyl ester + NADP+ (R10120, EC 1.1.1.100). Catalysed by 3-oxoacyl-[acyl-carrier protein] reductase: V2W30_02830, V2W30_09065, V2W30_29490, V2W30_31960, V2W30_37245.
* alpha-D-Ribose 1-phosphate <=> D-Ribose 1,5-bisphosphate. alpha-D-Ribose 1-phosphate + ATP <=> D-Ribose 1,5-bisphosphate + ADP (R13089, EC 2.7.1.239). Catalysed by alpha-D-ribose-1-phosphate 5-kinase (ATP): V2W30_18455.
* 5-Amino-6-(1-D-ribitylamino)uracil + L-3,4-Dihydroxybutan-2-one 4-phosphate <=> 6,7-Dimethyl-8-(D-ribityl)lumazine. 5-Amino-6-(1-D-ribitylamino)uracil + L-3,4-Dihydroxybutan-2-one 4-phosphate <=> 6,7-Dimethyl-8-(D-ribityl)lumazine + 2 H2O + Orthophosphate (R04457, EC 2.5.1.78). Catalysed by 6,7-dimethyl-8-ribityllumazine synthase: ribH (V2W30_06320).
* Demethylmenaquinol <=> Menaquinol. Demethylmenaquinol + S-Adenosyl-L-methionine <=> Menaquinol + S-Adenosyl-L-homocysteine (R09736, EC 2.1.1.163). Catalysed by demethylmenaquinone methyltransferase / 2-methoxy-6-polyprenyl-1,4-benzoquinol methylase: V2W30_16895.
* 4-Hydroxybenzoate + all-trans-Polyprenyl diphosphate <=> 4-Hydroxy-3-polyprenylbenzoate. all-trans-Polyprenyl diphosphate + 4-Hydroxybenzoate <=> 4-Hydroxy-3-polyprenylbenzoate + Diphosphate (R05000, EC 2.5.1.39). Catalysed by 4-hydroxybenzoate polyprenyltransferase: mqnP (V2W30_17080).
* 2-Methoxy-6-all-trans-polyprenyl-1,4-benzoquinol <=> 5-Methoxy-2-methyl-3-(all-trans-polyprenyl)benzene-1,4-diol. S-Adenosyl-L-methionine + 2-Methoxy-6-all-trans-polyprenyl-1,4-benzoquinol <=> S-Adenosyl-L-homocysteine + 5-Methoxy-2-methyl-3-(all-trans-polyprenyl)benzene-1,4-diol (R09737, EC 2.1.1.201). Catalysed by demethylmenaquinone methyltransferase / 2-methoxy-6-polyprenyl-1,4-benzoquinol methylase: V2W30_16895.
* D-Xylulose <=> D-Xylulose 5-phosphate. ATP + D-Xylulose <=> ADP + D-Xylulose 5-phosphate (R01639, EC 2.7.1.17). Catalysed by xylulokinase: V2W30_12830.
* L-Cystathionine <=> L-Homocysteine. L-Cystathionine + H2O <=> L-Homocysteine + Ammonia + Pyruvate (R01286, EC 4.4.1.13). Catalysed by cysteine-S-conjugate beta-lyase: V2W30_21110.
* L-Homocysteine <=> L-Methionine. 5-Methyltetrahydrofolate + L-Homocysteine <=> Tetrahydrofolate + L-Methionine (R00946, EC 2.1.1.13). Catalysed by 5-methyltetrahydrofolate--homocysteine methyltransferase: metH (V2W30_07715).
* Cob(II)yrinate a,c diamide <=> Adenosyl cobyrinate a,c diamide. 2 ATP + 2 Cob(II)yrinate a,c diamide + [Reduced NADPH---hemoprotein reductase] <=> 2 Triphosphate + 2 Adenosyl cobyrinate a,c diamide + [Oxidized NADPH---hemoprotein reductase] (R12184, EC 2.5.1.17). Catalysed by cob(I)alamin adenosyltransferase: cobO (V2W30_09205).
* Dimethylbenzimidazole <=> N1-(5-Phospho-alpha-D-ribosyl)-5,6-dimethylbenzimidazole. Nicotinate D-ribonucleotide + Dimethylbenzimidazole <=> Nicotinate + N1-(5-Phospho-alpha-D-ribosyl)-5,6-dimethylbenzimidazole + H+ (R04148, EC 2.4.2.21). Catalysed by nicotinate-nucleotide--dimethylbenzimidazole phosphoribosyltransferase: cobT (V2W30_07000).
* Phenylacetic acid <=> Phenylacetyl-CoA. ATP + Phenylacetic acid + CoA <=> AMP + Diphosphate + Phenylacetyl-CoA (R02539, EC 6.2.1.30). Catalysed by phenylacetate-CoA ligase: paaK (V2W30_02780).
* Phenylacetyl-CoA <=> 2-(1,2-Epoxy-1,2-dihydrophenyl)acetyl-CoA. Phenylacetyl-CoA + Oxygen + NADPH + H+ <=> 2-(1,2-Epoxy-1,2-dihydrophenyl)acetyl-CoA + H2O + NADP+ (R09838, EC 1.14.13.149). Catalysed by ring-1,2-phenylacetyl-CoA epoxidase subunit PaaA: paaA (V2W30_20330); ring-1,2-phenylacetyl-CoA epoxidase subunit PaaB: paaB (V2W30_20325); ring-1,2-phenylacetyl-CoA epoxidase subunit PaaC: paaC (V2W30_20320); ring-1,2-phenylacetyl-CoA epoxidase subunit PaaD: paaD (V2W30_20315); ring-1,2-phenylacetyl-CoA epoxidase subunit PaaE: paaE (V2W30_20310).
* 5-Carboxy-2-pentenoyl-CoA <=> (3S)-3-Hydroxyadipyl-CoA. 5-Carboxy-2-pentenoyl-CoA + H2O <=> (3S)-3-Hydroxyadipyl-CoA (R06942, EC 4.2.1.17). Catalysed by enoyl-CoA hydratase: V2W30_27705.
* Coproporphyrinogen III <=> Coproporphyrin III. Coproporphyrinogen III + 3 Oxygen <=> Coproporphyrin III + 3 Hydrogen peroxide (R04178, EC 1.3.3.15). Catalysed by protoporphyrinogen/coproporphyrinogen III oxidase: hemG.
* L-Tryptophan <=> L-Formylkynurenine. L-Tryptophan + Oxygen <=> L-Formylkynurenine (R00678, EC 1.13.11.11). Catalysed by tryptophan 2,3-dioxygenase: V2W30_21120.
* 3-Hydroxy-L-kynurenine <=> 3-Hydroxyanthranilate. 3-Hydroxy-L-kynurenine + H2O <=> 3-Hydroxyanthranilate + L-Alanine (R02668, EC 3.7.1.3). Catalysed by kynureninase: kynU (V2W30_21125).
* Glycine <=> Iminoglycine. Glycine + Oxygen <=> Iminoglycine + Hydrogen peroxide (R07463, EC 1.4.3.19). Catalysed by glycine oxidase: thiO (V2W30_10860).
* (Z)-But-2-ene-1,2,3-tricarboxylate <=> (2S,3R)-3-Hydroxybutane-1,2,3-tricarboxylate. (2S,3R)-3-Hydroxybutane-1,2,3-tricarboxylate <=> (Z)-But-2-ene-1,2,3-tricarboxylate + H2O (R04425, EC 4.2.1.99). Catalysed by aconitate hydratase A / 2-methylisocitrate dehydratase: acnA.
* 4-Methyl-2-oxopentanoate + Thiamin diphosphate <=> 3-Methyl-1-hydroxybutyl-ThPP + CO2 (R07601, EC 1.2.4.4). Catalysed by 2-oxoisovalerate dehydrogenase E1 component subunit alpha: pdhA (V2W30_20370), pdhA (V2W30_20440).
* 3-Methyl-1-hydroxybutyl-ThPP + Enzyme N6-(lipoyl)lysine <=> [Dihydrolipoyllysine-residue (2-methylpropanoyl)transferase] S-(3-methylbutanoyl)dihydrolipoyllysine + Thiamin diphosphate (R07602, EC 1.2.4.4). Catalysed by 2-oxoisovalerate dehydrogenase E1 component subunit alpha: pdhA.
* D-Fructose 6-phosphate <=> D-Mannose 6-phosphate. D-Mannose 6-phosphate <=> D-Fructose 6-phosphate (R00772, EC 5.3.1.8). Catalysed by mannose-6-phosphate isomerase: manA (V2W30_23855).
* Pyruvate <=> L-Alanine. L-Alanine + 2-Oxoglutarate <=> Pyruvate + L-Glutamate (R00258, EC 2.6.1.2). Catalysed by alanine-synthesizing transaminase: V2W30_25120.
* N-Acetyl-L-citrulline <=> L-Citrulline. N-Acetyl-L-citrulline + H2O <=> Acetate + L-Citrulline (R09107, EC 3.5.1.16). Catalysed by acetylornithine deacetylase: V2W30_01650.
* Anthraniloyl-CoA <=> 2-Methylquinolin-4-ol. Anthraniloyl-CoA + 2 Malonyl-CoA <=> 2-Methylquinolin-4-ol + 3 CO2 + 3 CoA (R12049, EC 2.3.1.-). Catalysed by acyl carrier protein: V2W30_35160.
* Indoleglycerol phosphate <=> Indole. Indoleglycerol phosphate <=> Indole + D-Glyceraldehyde 3-phosphate (R02340, EC 4.2.1.20). Catalysed by tryptophan synthase alpha chain: trpA (V2W30_10440).
* 3-Methyl-2-oxobutanoic acid <=> 2-Dehydropantoate. 5,10-Methylenetetrahydrofolate + 3-Methyl-2-oxobutanoic acid + H2O <=> Tetrahydrofolate + 2-Dehydropantoate (R01226, EC 2.1.2.11). Catalysed by 3-methyl-2-oxobutanoate hydroxymethyltransferase: panB (V2W30_11620).
* 2-Dehydro-3-deoxy-D-arabino-heptonate 7-phosphate <=> 3-Dehydroquinate. 2-Dehydro-3-deoxy-D-arabino-heptonate 7-phosphate <=> 3-Dehydroquinate + Orthophosphate (R03083, EC 4.2.3.4). Catalysed by 3-dehydroquinate synthase: aroB (V2W30_06635).
* 3-Dehydroquinate <=> 3-Dehydroshikimate. 3-Dehydroquinate <=> 3-Dehydroshikimate + H2O (R03084, EC 4.2.1.10). Catalysed by 3-dehydroquinate dehydratase II: aroQ (V2W30_09830).
* Shikimate 3-phosphate <=> 5-O-(1-Carboxyvinyl)-3-phosphoshikimate. Phosphoenolpyruvate + Shikimate 3-phosphate <=> Orthophosphate + 5-O-(1-Carboxyvinyl)-3-phosphoshikimate (R03460, EC 2.5.1.19). Catalysed by 3-phosphoshikimate 1-carboxyvinyltransferase: aroA (V2W30_26270).
* 5-O-(1-Carboxyvinyl)-3-phosphoshikimate <=> Chorismate. 5-O-(1-Carboxyvinyl)-3-phosphoshikimate <=> Chorismate + Orthophosphate (R01714, EC 4.2.3.5). Catalysed by chorismate synthase: aroC (V2W30_06645).
* Acetyl phosphate <=> Acetyl-CoA. Acetyl-CoA + Orthophosphate <=> CoA + Acetyl phosphate (R00230, EC 2.3.1.8). Catalysed by phosphate acetyltransferase: pta (V2W30_27465).
* Acetate <=> Acetyl-CoA. ATP + Acetate + CoA <=> AMP + Diphosphate + Acetyl-CoA (R00235, EC 6.2.1.1). Catalysed by acetyl-CoA synthetase: acs (V2W30_21480), V2W30_31740.
* 5,10-Methylenetetrahydrofolate <=> 5-Methyltetrahydrofolate. 5-Methyltetrahydrofolate + NAD+ <=> 5,10-Methylenetetrahydrofolate + NADH + H+ (R07168, EC 1.5.1.54). Catalysed by methylenetetrahydrofolate reductase (NADH): metF (V2W30_10835).
* 2-Dehydro-3-deoxy-6-phospho-D-gluconate <=> D-Glyceraldehyde 3-phosphate + Pyruvate (R05605, EC 4.1.2.14). Catalysed by 2-dehydro-3-deoxyphosphogluconate aldolase / (4S)-4-hydroxy-2-oxoglutarate aldolase: V2W30_22450.
* L-Lysine <=> Cadaverine. L-Lysine <=> Cadaverine + CO2 (R00462, EC 4.1.1.18). Catalysed by lysine decarboxylase: desA (V2W30_14570).
* IMP <=> Inosine. IMP + H2O <=> Inosine + Orthophosphate (R01126, EC 3.1.3.5). Catalysed by 5'-nucleotidase: V2W30_18620.
* AMP <=> Adenosine. AMP + H2O <=> Adenosine + Orthophosphate (R00183, EC 3.1.3.5). Catalysed by 5'-nucleotidase: V2W30_18620.
* Thiamin monophosphate <=> Thiamine. Thiamin monophosphate + H2O <=> Thiamine + Orthophosphate (R02135, EC 3.1.3.100). Catalysed by ribosome biogenesis GTPase / thiamine phosphate phosphatase: rsgA (V2W30_26265), rsgA (V2W30_31335), rsgA (V2W30_38550).
* 2-trans,6-trans-Farnesal <=> Farnesoic acid. 2-trans,6-trans-Farnesal + NAD+ + H2O <=> Farnesoic acid + NADH + H+ (R08146, EC 1.2.1.3). Catalysed by aldehyde dehydrogenase (NAD+): V2W30_08160, V2W30_21745.
* Orotate + 5-Phospho-alpha-D-ribose 1-diphosphate <=> Orotidine 5'-phosphate. Orotidine 5'-phosphate + Diphosphate <=> Orotate + 5-Phospho-alpha-D-ribose 1-diphosphate (R01870, EC 2.4.2.10). Catalysed by orotate phosphoribosyltransferase: pyrE (V2W30_21100).
* Orotidine 5'-phosphate <=> UMP. Orotidine 5'-phosphate <=> UMP + CO2 (R00965, EC 4.1.1.23). Catalysed by orotidine-5'-phosphate decarboxylase: pyrF (V2W30_06560).
* Urocanate <=> 4-Imidazolone-5-propanoate. 4-Imidazolone-5-propanoate <=> Urocanate + H2O (R02914, EC 4.2.1.49). Catalysed by urocanate hydratase: hutU (V2W30_23610).
* 4-Imidazolone-5-propanoate <=> N-Formimino-L-glutamate. 4-Imidazolone-5-propanoate + H2O <=> N-Formimino-L-glutamate (R02288, EC 3.5.2.7). Catalysed by imidazolonepropionase: hutI (V2W30_23625).
* (S)-Malate <=> Glyoxylate. (S)-Malate + CoA <=> Acetyl-CoA + H2O + Glyoxylate (R00472, EC 2.3.3.9). Catalysed by malate synthase: aceB (V2W30_31900).
* Dethiobiotin <=> Biotin. Dethiobiotin + Sulfur donor + 2 S-Adenosyl-L-methionine + 2 e- + 2 H+ <=> Biotin + 2 L-Methionine + 2 5'-Deoxyadenosine (R01078, EC 2.8.1.6). Catalysed by biotin synthase: bioB (V2W30_05285).
* L-Threonine <=> 2-Oxobutanoate. L-Threonine <=> 2-Oxobutanoate + Ammonia (R00996, EC 4.3.1.19). Catalysed by threonine dehydratase: ilvA (V2W30_25035).
* Indoleglycerol phosphate <=> L-Tryptophan. L-Serine + Indoleglycerol phosphate <=> L-Tryptophan + D-Glyceraldehyde 3-phosphate + H2O (R02722, EC 4.2.1.20). Catalysed by tryptophan synthase alpha chain: trpA.
* (2R)-O-Phospho-3-sulfolactate <=> (2R)-3-Sulfolactate. (2R)-O-Phospho-3-sulfolactate + H2O <=> (2R)-3-Sulfolactate + Orthophosphate (R05789, EC 3.1.3.71). Catalysed by 2-phosphosulfolactate phosphatase: V2W30_32080.
* Homogentisate <=> 4-Maleylacetoacetate. Homogentisate + Oxygen <=> 4-Maleylacetoacetate (R02519, EC 1.13.11.5). Catalysed by homogentisate 1,2-dioxygenase: hmgA (V2W30_08210).
* 4-Fumarylacetoacetate <=> Acetoacetate + Fumarate. Acetoacetate + Fumarate <=> 4-Fumarylacetoacetate + H2O (R01364, EC 3.7.1.2). Catalysed by fumarylacetoacetase: fahA (V2W30_16785).
* L-Aspartate <=> beta-Alanine. L-Aspartate <=> beta-Alanine + CO2 (R00489, EC 4.1.1.11). Catalysed by aspartate 1-decarboxylase: panD (V2W30_35570).
* 3-Oxopropanoate <=> Acetyl-CoA. 3-Oxopropanoate + CoA + NAD+ <=> Acetyl-CoA + CO2 + NADH + H+ (R00705, EC 1.2.1.18, 1.2.1.27). Catalysed by malonate-semialdehyde dehydrogenase (acetylating) / methylmalonate-semialdehyde dehydrogenase: mmsA (V2W30_14245).
* 3-Oxopropanoate <=> Acetyl-CoA. 3-Oxopropanoate + CoA + NADP+ <=> Acetyl-CoA + CO2 + NADPH + H+ (R00706, EC 1.2.1.18). Catalysed by malonate-semialdehyde dehydrogenase (acetylating) / methylmalonate-semialdehyde dehydrogenase: mmsA.
* Acetoacetate <=> (R)-3-Hydroxybutanoate. (R)-3-Hydroxybutanoate + NAD+ <=> Acetoacetate + NADH + H+ (R01361, EC 1.1.1.30). Catalysed by 3-hydroxybutyrate dehydrogenase: V2W30_35020.
* GTP <=> (8S)-3',8-Cyclo-7,8-dihydroguanosine 5'-triphosphate. GTP + S-Adenosyl-L-methionine + Reduced acceptor <=> (8S)-3',8-Cyclo-7,8-dihydroguanosine 5'-triphosphate + 5'-Deoxyadenosine + L-Methionine + Acceptor (R09394, EC 4.1.99.22). Catalysed by GTP 3',8-cyclase: moaA (V2W30_08960).
* (8S)-3',8-Cyclo-7,8-dihydroguanosine 5'-triphosphate <=> Precursor Z. (8S)-3',8-Cyclo-7,8-dihydroguanosine 5'-triphosphate + H2O <=> Precursor Z + Diphosphate (R11372, EC 4.6.1.17). Catalysed by cyclic pyranopterin monophosphate synthase: moaC (V2W30_22955).
* L-Serine <=> Pyruvate. L-Serine <=> Pyruvate + Ammonia (R00220, EC 4.3.1.19). Catalysed by threonine dehydratase: ilvA.
* 3-Aminopropanal <=> beta-Alanine. 3-Aminopropanal + NAD+ + H2O <=> beta-Alanine + NADH + H+ (R00904, EC 1.2.1.3). Catalysed by aldehyde dehydrogenase (NAD+): V2W30_08160, V2W30_21745.
* N4-Acetylaminobutanal <=> 4-Acetamidobutanoate. N4-Acetylaminobutanal + NAD+ + H2O <=> 4-Acetamidobutanoate + NADH + H+ (R05050, EC 1.2.1.3). Catalysed by aldehyde dehydrogenase (NAD+): V2W30_08160, V2W30_21745.
* (R)-2-Methylmalate <=> 2-Methylmaleate. (R)-2-Methylmalate <=> 2-Methylmaleate + H2O (R03896, EC 4.2.1.35). Catalysed by 3-isopropylmalate/(R)-2-methylmalate dehydratase large subunit: leuC; 3-isopropylmalate/(R)-2-methylmalate dehydratase small subunit: leuD.
* 2-Methylmaleate <=> D-erythro-3-Methylmalate. 2-Methylmaleate + H2O <=> D-erythro-3-Methylmalate (R03898, EC 4.2.1.35). Catalysed by 3-isopropylmalate/(R)-2-methylmalate dehydratase large subunit: leuC; 3-isopropylmalate/(R)-2-methylmalate dehydratase small subunit: leuD.
* 2-Oxo-2,3-dihydrofuran-5-acetate <=> 3-Oxoadipate. 2-Oxo-2,3-dihydrofuran-5-acetate + H2O <=> 3-Oxoadipate (R02991, EC 3.1.1.24). Catalysed by 3-oxoadipate enol-lactonase / 4-carboxymuconolactone decarboxylase: pcaC (V2W30_32145), pcaD (V2W30_33870).
* 2,5-Dioxopentanoate <=> 2-Oxoglutarate. 2,5-Dioxopentanoate + NADP+ + H2O <=> 2-Oxoglutarate + NADPH + H+ (R00264, EC 1.2.1.3). Catalysed by aldehyde dehydrogenase (NAD+): V2W30_08160, V2W30_21745.
* (S)-1-Pyrroline-5-carboxylate <=> L-Proline. L-Proline + NAD+ <=> (S)-1-Pyrroline-5-carboxylate + NADH + H+ (R01248, EC 1.5.1.2). Catalysed by pyrroline-5-carboxylate reductase: proC.
* GMP <=> Guanosine. GMP + H2O <=> Guanosine + Orthophosphate (R01227, EC 3.1.3.5). Catalysed by 5'-nucleotidase: V2W30_18620.
* Chorismate <=> Prephenate (R01715, EC 5.4.99.5). Catalysed by chorismate mutase: V2W30_15880; chorismate mutase: aroH (V2W30_08595).
* Pectin <=> Pectate. Pectin + n H2O <=> n Methanol + Pectate (R02362, EC 3.1.1.11). Catalysed by pectinesterase: V2W30_09385.
* L-Glutamate 5-semialdehyde <=> L-Glutamate. L-Glutamate 5-semialdehyde + NADP+ + H2O <=> L-Glutamate + NADPH + H+ (R13148, EC 1.2.1.88). Catalysed by 1-pyrroline-5-carboxylate dehydrogenase: pruA (V2W30_28070).
* Sphingosine 1-phosphate <=> Ethanolamine phosphate. Sphingosine 1-phosphate <=> Ethanolamine phosphate + Hexadecenal (R06516, EC 4.1.2.27). Catalysed by sphinganine-1-phosphate aldolase: V2W30_06605.
* Hexadecanoic acid <=> Palmitoyl-CoA. ATP + Hexadecanoic acid + CoA <=> AMP + Palmitoyl-CoA + Diphosphate (R01280, EC 6.2.1.3). Catalysed by long-chain-fatty-acid---CoA ligase: V2W30_27075, V2W30_32980.
* Ubiquinone + NADH + H+ => Ubiquinol + NAD+. Ubiquinone + NADH + H+ + 4 H+ <=> Ubiquinol + NAD+ + 4 H+ (R11945, EC 7.1.1.2). Catalysed by NADH-quinone oxidoreductase subunit A: V2W30_16860; NADH-quinone oxidoreductase subunit E: nuoE (V2W30_16840); NADH-quinone oxidoreductase subunit F: nuoF (V2W30_16835); NADH-quinone oxidoreductase subunit K: nuoK (V2W30_16640), nuoK (V2W30_16810); NADH-quinone oxidoreductase subunit N: V2W30_16625.
* D-Ribose 5-phosphate + D-Glyceraldehyde 3-phosphate + L-Glutamine <=> Pyridoxal phosphate. D-Ribose 5-phosphate + D-Glyceraldehyde 3-phosphate + L-Glutamine <=> Pyridoxal phosphate + L-Glutamate + 3 H2O + Orthophosphate (R10089, EC 4.3.3.6). Catalysed by pyridoxal 5'-phosphate synthase pdxS subunit: pdxS (V2W30_06775); pyridoxal 5'-phosphate synthase pdxT subunit: pdxT (V2W30_06770).
* 2-Oxoadipate <=> Glutaryl-CoA. 2-Oxoadipate + CoA + NAD+ <=> Glutaryl-CoA + CO2 + NADH + H+ (R01933, EC 1.2.1.-). Catalysed by dihydrolipoyl dehydrogenase: lpdA.
* Malonyl-[acyl-carrier protein] + Hexadecanoyl-[acp] <=> 3-Oxostearoyl-[acp]. Hexadecanoyl-[acp] + Malonyl-[acyl-carrier protein] <=> 3-Oxostearoyl-[acp] + Acyl-carrier protein + CO2 (R07762, EC 2.3.1.179). Catalysed by 3-oxoacyl-[acyl-carrier-protein] synthase II: V2W30_26915.
* 3-Oxostearoyl-[acp] <=> (3R)-3-Hydroxyoctadecanoyl-[acyl-carrier protein]. 3-Oxostearoyl-[acp] + NADPH + H+ <=> (3R)-3-Hydroxyoctadecanoyl-[acyl-carrier protein] + NADP+ (R07763, EC 1.1.1.100). Catalysed by 3-oxoacyl-[acyl-carrier protein] reductase: V2W30_02830, V2W30_09065, V2W30_29490, V2W30_31960, V2W30_37245.
* Butanoyl-CoA <=> Crotonoyl-CoA. Butanoyl-CoA + NADP+ <=> Crotonoyl-CoA + NADPH + H+ (R09738, EC 1.3.1.86). Catalysed by crotonyl-CoA reductase: ccrA (V2W30_32460).
* 3-Oxopropanoate <=> beta-Alanine. beta-Alanine + 2-Oxoglutarate <=> 3-Oxopropanoate + L-Glutamate (R00908, EC 2.6.1.19). Catalysed by 4-aminobutyrate aminotransferase / (S)-3-amino-2-methylpropionate transaminase / 5-aminovalerate transaminase: gabT.
* Propanoyl-CoA <=> Propanoyl phosphate. Propanoyl-CoA + Orthophosphate <=> Propanoyl phosphate + CoA (R00921, EC 2.3.1.8). Catalysed by phosphate acetyltransferase: pta.
* L-Glutamate <=> L-Glutamine. L-Glutamine + H2O <=> L-Glutamate + Ammonia (R00256, EC 3.5.1.2, 6.3.5.5). Catalysed by glutaminase: glsA (V2W30_02270); carbamoyl-phosphate synthase large subunit: V2W30_41220; carbamoyl-phosphate synthase small subunit: carA; phosphoribosylformylglycinamidine synthase subunit PurQ / glutaminase: purQ.
* 2-Oxoglutarate <=> L-Glutamate. 2 L-Glutamate + NADP+ <=> L-Glutamine + 2-Oxoglutarate + NADPH + H+ (R00114, EC 1.4.1.13). Catalysed by glutamate synthase (NADPH) large chain: gltB.
* L-Glutamate <=> (S)-1-Pyrroline-5-carboxylate. (S)-1-Pyrroline-5-carboxylate + NAD+ + 2 H2O <=> L-Glutamate + NADH + H+ (R00707, EC 1.2.1.88). Catalysed by 1-pyrroline-5-carboxylate dehydrogenase: pruA.
* Glyoxylate <=> 2-Hydroxy-3-oxopropanoate. 2 Glyoxylate <=> 2-Hydroxy-3-oxopropanoate + CO2 (R00013, EC 4.1.1.47). Catalysed by tartronate-semialdehyde synthase: gcl (V2W30_31760).
* L-erythro-4-Hydroxyglutamate <=> L-1-Pyrroline-3-hydroxy-5-carboxylate. L-1-Pyrroline-3-hydroxy-5-carboxylate + NAD+ + 2 H2O <=> L-erythro-4-Hydroxyglutamate + NADH + H+ (R04444, EC 1.2.1.88). Catalysed by 1-pyrroline-5-carboxylate dehydrogenase: pruA.
* L-erythro-4-Hydroxyglutamate <=> L-1-Pyrroline-3-hydroxy-5-carboxylate. L-1-Pyrroline-3-hydroxy-5-carboxylate + NADP+ + 2 H2O <=> L-erythro-4-Hydroxyglutamate + NADPH + H+ (R04445, EC 1.2.1.88). Catalysed by 1-pyrroline-5-carboxylate dehydrogenase: pruA.
* L-erythro-4-Hydroxyglutamate <=> L-4-Hydroxyglutamate semialdehyde. L-erythro-4-Hydroxyglutamate + NADH + H+ <=> L-4-Hydroxyglutamate semialdehyde + NAD+ + H2O (R05051, EC 1.2.1.88). Catalysed by 1-pyrroline-5-carboxylate dehydrogenase: pruA.
* L-Threonine <=> L-2-Amino-3-oxobutanoic acid. L-Threonine + NAD+ <=> L-2-Amino-3-oxobutanoic acid + NADH + H+ (R01465, EC 1.1.1.103). Catalysed by threonine 3-dehydrogenase: tdh (V2W30_34425).
* Acetate <=> Acetyl adenylate. ATP + Acetate <=> Diphosphate + Acetyl adenylate (R00316, EC 6.2.1.1). Catalysed by acetyl-CoA synthetase: acs, V2W30_31740.
* Acetyl adenylate <=> Acetyl-CoA. Acetyl adenylate + CoA <=> AMP + Acetyl-CoA (R00236, EC 6.2.1.1). Catalysed by acetyl-CoA synthetase: acs, V2W30_31740.
* Acetaldehyde <=> Acetate. Acetaldehyde + NAD+ + H2O <=> Acetate + NADH + H+ (R00710, EC 1.2.1.3). Catalysed by aldehyde dehydrogenase (NAD+): V2W30_08160, V2W30_21745.
* Acetaldehyde <=> Acetate. Acetaldehyde + NADP+ + H2O <=> Acetate + NADPH + H+ (R00711, EC 1.2.1.-). Catalysed by aldehyde dehydrogenase: V2W30_37335.
* Pyruvate <=> Acetyl-CoA. Acetyl-CoA + Formate <=> CoA + Pyruvate (R00212, EC 2.3.1.54). Catalysed by formate C-acetyltransferase: pflB (V2W30_22890).
* Pyruvate <=> (R)-Lactate. (R)-Lactate + NAD+ <=> Pyruvate + NADH + H+ (R00704, EC 1.1.1.28). Catalysed by D-lactate dehydrogenase: V2W30_10915.
* Pyruvate <=> L-Cysteine. L-Cysteine + H2O <=> Hydrogen sulfide + Pyruvate + Ammonia (R00782, EC 4.4.1.13). Catalysed by cysteine-S-conjugate beta-lyase: V2W30_21110.
* L-Cystine <=> Thiocysteine. L-Cystine + H2O <=> Pyruvate + Ammonia + Thiocysteine (R02408, EC 4.4.1.13). Catalysed by cysteine-S-conjugate beta-lyase: V2W30_21110.
* Phosphoenolpyruvate <=> Pyruvate. Nucleoside triphosphate + Pyruvate <=> NDP + Phosphoenolpyruvate (R02320, EC 2.7.1.40). Catalysed by pyruvate kinase: pyk.
* Phosphoenolpyruvate <=> Enolpyruvoyl-2-diphospho-5'-guanosine. Phosphoenolpyruvate + GTP <=> Enolpyruvoyl-2-diphospho-5'-guanosine + Diphosphate (R12646, EC 2.7.7.105). Catalysed by 2-phospho-L-lactate/phosphoenolpyruvate guanylyltransferase: cofC.
* Enolpyruvoyl-2-diphospho-5'-guanosine <=> Dehydro coenzyme F420-0. Enolpyruvoyl-2-diphospho-5'-guanosine + 7,8-Didemethyl-8-hydroxy-5-deazariboflavin <=> GMP + Dehydro coenzyme F420-0 (R12648, EC 2.7.8.28). Catalysed by LPPG:FO 2-phospho-L-lactate transferase: cofD.
* Dehydro coenzyme F420-0 <=> Coenzyme F420-0. Coenzyme F420-0 + FMN <=> Dehydro coenzyme F420-0 + Reduced FMN (R12720, EC 1.3.8.17). Catalysed by dehydro coenzyme F420 reductase / coenzyme F420-0:L-glutamate ligase / coenzyme F420-1:gamma-L-glutamate ligase: V2W30_23795.
* 2-Oxoglutarate <=> Succinyl-CoA. 2-Oxoglutarate + CoA + NAD+ <=> Succinyl-CoA + CO2 + NADH + H+ (R08549, EC 1.2.1.105). Catalysed by dihydrolipoyl dehydrogenase: lpdA.
* D-Glutamate <=> D-Glutamine. D-Glutamine + H2O <=> D-Glutamate + Ammonia (R01579, EC 3.5.1.2). Catalysed by glutaminase: glsA; phosphoribosylformylglycinamidine synthase subunit PurQ / glutaminase: purQ.
* trans,trans-Farnesyl diphosphate <=> (1E,4S,5E,7R)-Germacra-1(10),5-dien-11-ol. trans,trans-Farnesyl diphosphate + H2O <=> (1E,4S,5E,7R)-Germacra-1(10),5-dien-11-ol + Diphosphate (R07647, EC 4.2.3.22). Catalysed by germacradienol/geosmin synthase: cyc2 (V2W30_30885).
* 2-Methylprop-2-enoyl-CoA <=> (S)-3-Hydroxyisobutyryl-CoA. 2-Methylprop-2-enoyl-CoA + H2O <=> (S)-3-Hydroxyisobutyryl-CoA (R04224, EC 4.2.1.17). Catalysed by enoyl-CoA hydratase: V2W30_27705.
* (S)-Methylmalonate semialdehyde <=> Propanoyl-CoA. (S)-Methylmalonate semialdehyde + CoA + NAD+ <=> Propanoyl-CoA + CO2 + NADH + H+ (R00935, EC 1.2.1.27). Catalysed by malonate-semialdehyde dehydrogenase (acetylating) / methylmalonate-semialdehyde dehydrogenase: mmsA.
* (S)-Methylmalonate semialdehyde <=> Methylmalonate. (S)-Methylmalonate semialdehyde + NAD+ + H2O <=> Methylmalonate + NADH + H+ (R03869, EC 1.2.1.3). Catalysed by aldehyde dehydrogenase (NAD+): V2W30_08160, V2W30_21745.
* (S)-Methylmalonate semialdehyde <=> L-3-Aminoisobutanoate. L-3-Aminoisobutanoate + 2-Oxoglutarate <=> (S)-Methylmalonate semialdehyde + L-Glutamate (R04188, EC 2.6.1.22). Catalysed by 4-aminobutyrate aminotransferase / (S)-3-amino-2-methylpropionate transaminase / 5-aminovalerate transaminase: gabT.
* 2,5-Dihydroxybenzoate <=> Maleylpyruvate. 2,5-Dihydroxybenzoate + Oxygen <=> Maleylpyruvate (R02656, EC 1.13.11.4). Catalysed by gentisate 1,2-dioxygenase: V2W30_04810.
* L-Phenylalanine <=> 2-Phenylacetamide. L-Phenylalanine + Oxygen <=> 2-Phenylacetamide + CO2 (R00698, EC 1.11.1.21). Catalysed by catalase-peroxidase: katG (V2W30_26240).
* Mandelonitrile <=> Prunasin. Prunasin + H2O <=> Mandelonitrile + D-Glucose (R02558, EC 3.2.1.21). Catalysed by beta-glucosidase: V2W30_14660, V2W30_25645.
* Prunasin <=> Amygdalin. Prunasin + D-Glucose <=> Amygdalin + H2O (R02985, EC 3.2.1.21). Catalysed by beta-glucosidase: V2W30_14660, V2W30_25645.
* Quercetin <=> Isoquercitrin. Isoquercitrin + H2O <=> Quercetin + beta-D-Glucose (R13065, EC 3.2.1.21). Catalysed by beta-glucosidase: V2W30_14660, V2W30_25645.
* 4-Coumaryl alcohol <=> p-Hydroxyphenyl lignin (R04007, EC 1.11.1.21). Catalysed by catalase-peroxidase: katG.
* Coniferyl alcohol <=> Guaiacyl lignin (R02596, EC 1.11.1.21). Catalysed by catalase-peroxidase: katG.
* Sinapyl alcohol <=> Syringyl lignin (R03919, EC 1.11.1.21). Catalysed by catalase-peroxidase: katG.
* Itaconate <=> Itaconyl-CoA. ATP + Itaconate + CoA <=> ADP + Orthophosphate + Itaconyl-CoA (R02404, EC 6.2.1.5). Catalysed by succinyl-CoA synthetase alpha subunit: sucD; succinyl-CoA synthetase beta subunit: sucC.
* 2-Deoxy-5-keto-D-gluconic acid 6-phosphate <=> 2-Deoxy-5-keto-D-gluconic acid. 2-Deoxy-5-keto-D-gluconic acid + ATP <=> 2-Deoxy-5-keto-D-gluconic acid 6-phosphate + ADP (R05661, EC 2.7.1.92). Catalysed by 5-dehydro-2-deoxygluconokinase: iolC (V2W30_00850).
* D-Fructose 6-phosphate <=> D-Fructose 1,6-bisphosphate. Diphosphate + D-Fructose 6-phosphate <=> Orthophosphate + D-Fructose 1,6-bisphosphate (R00764, EC 2.7.1.90). Catalysed by ATP-dependent phosphofructokinase / diphosphate-dependent phosphofructokinase: V2W30_10920, V2W30_27470.
* GDP <=> GTP. GTP + Pyruvate <=> GDP + Phosphoenolpyruvate (R00430, EC 2.7.1.40). Catalysed by pyruvate kinase: pyk.
* Guanine <=> GMP. GMP + Diphosphate <=> Guanine + 5-Phospho-alpha-D-ribose 1-diphosphate (R01229, EC 2.4.2.8). Catalysed by hypoxanthine phosphoribosyltransferase: hpt (V2W30_21835).
* Xanthine <=> Xanthosine 5'-phosphate. Xanthosine 5'-phosphate + Diphosphate <=> Xanthine + 5-Phospho-alpha-D-ribose 1-diphosphate (R02142, EC 2.4.2.8). Catalysed by hypoxanthine phosphoribosyltransferase: hpt.
* Xanthosine 5'-phosphate <=> Xanthosine. Xanthosine 5'-phosphate + H2O <=> Xanthosine + Orthophosphate (R02719, EC 3.1.3.5). Catalysed by 5'-nucleotidase: V2W30_18620.
* dGTP <=> dGMP. dGTP + H2O <=> dGMP + Diphosphate (R01855, EC 3.6.1.-). Catalysed by XTP/dITP diphosphohydrolase: rdgB (V2W30_15290).
* Deoxyguanosine <=> dGMP. dGMP + H2O <=> Deoxyguanosine + Orthophosphate (R01968, EC 3.1.3.5). Catalysed by 5'-nucleotidase: V2W30_18620.
* Tetrahydrofolate <=> 10-Formyltetrahydrofolate. 10-Formyltetrahydrofolate + H2O <=> Formate + Tetrahydrofolate (R00944, EC 3.5.1.10). Catalysed by formyltetrahydrofolate deformylase: purU (V2W30_17575).
* Tetrahydrofolate <=> 10-Formyltetrahydrofolate. L-Methionyl-tRNA + 10-Formyltetrahydrofolate <=> Tetrahydrofolate + N-Formylmethionyl-tRNA (R03940, EC 2.1.2.9). Catalysed by methionyl-tRNA formyltransferase: fmt (V2W30_06520).
* Tetrahydrofolate <=> 5,10-Methenyltetrahydrofolate. 5'-Phosphoribosylglycinamide + 5,10-Methenyltetrahydrofolate + H2O <=> 5'-Phosphoribosyl-N-formylglycinamide + Tetrahydrofolate (R04326, EC 2.1.2.2). Catalysed by phosphoribosylglycinamide formyltransferase 1: purN.
* dATP <=> dADP. dATP + Pyruvate <=> dADP + Phosphoenolpyruvate (R01138, EC 2.7.1.40). Catalysed by pyruvate kinase: pyk.
* dAMP <=> Deoxyadenosine. dAMP + H2O <=> Deoxyadenosine + Orthophosphate (R02088, EC 3.1.3.5). Catalysed by 5'-nucleotidase: V2W30_18620.
* L-Methionine <=> Methanethiol. L-Methionine + H2O <=> Methanethiol + Ammonia + 2-Oxobutanoate (R00654, EC 4.4.1.11). Catalysed by methionine-gamma-lyase: V2W30_05475.
* Cob(I)yrinate a,c diamide <=> Adenosyl cobyrinate a,c diamide. Cob(I)yrinate a,c diamide + ATP <=> Adenosyl cobyrinate a,c diamide + Triphosphate (R05220, EC 2.5.1.17). Catalysed by cob(I)alamin adenosyltransferase: cobO.
* Hypoxanthine <=> Adenine. Adenine + H2O <=> Hypoxanthine + Ammonia (R01244, EC 3.5.4.2). Catalysed by adenine deaminase: V2W30_13250.
* IMP <=> Hypoxanthine. IMP + Diphosphate <=> Hypoxanthine + 5-Phospho-alpha-D-ribose 1-diphosphate (R01132, EC 2.4.2.8). Catalysed by hypoxanthine phosphoribosyltransferase: hpt.
* Dimethylallyl diphosphate <=> tRNA containing 6-isopentenyladenosine. Dimethylallyl diphosphate + tRNA adenine <=> Diphosphate + tRNA containing 6-isopentenyladenosine (R01122, EC 2.5.1.75). Catalysed by tRNA dimethylallyltransferase: miaA (V2W30_29640).
* 3-Methyl-2-oxobutanoic acid <=> L-Valine. L-Valine + Pyruvate <=> 3-Methyl-2-oxobutanoic acid + L-Alanine (R01215, EC 2.6.1.66). Catalysed by alanine-synthesizing transaminase: V2W30_25120.

The pathway described above: Metabolic pathways - Streptomyces citrinus
KEGG pathway scit01100
